# Tyrosine Biosynthesis (PW300293)

Organism: Prevotella denticola F0289
Category: Metabolic
Propagated by homology from PW000806

## Description
Tyrosine is one of the amino acid used in protein synthesis. The tyrosine biosynthesis pathways is connected with the chorismate biosynthesis pathway. Chorismate biosynthesis produce the chorismate, which can further be converted to prephenate by T-protein. Combined with cofactor, NAD, prephenate has been further converted to 4-Hydroxyphenylpyruvic acid by T-protein with generated NADH and carbon dioxide. Tyrosine aminotransferase catalyzes 4-Hydroxyphenylpyruvic acid to tyrosine, and also converts glutamic acid to oxoglutaric acid. Tyrosine will be further catalyzed into various molecules such as 2-iminoacetate, p-Cresol, 5'Deoxyadenosine and L-Methionine; or it will be exported from cell via the lysine exporter.